Chondroitin / heparan sulfate biosynthesis in Homo sapiens
Subsystem of blankName (QuantitativeBiology/ai-hackathon-humangem), a genome-scale metabolic model of Homo sapiens. It holds 45 reactions and 43 genes.

reaction | equation | compartment | EC | gene rule | PMID
MAR07200 | [protein]-L-serine + UDP-xylose => H+ + UDP + Xyl-L-Ser-[protein] | endoplasmic reticulum | 2.4.2.26 | XYLT2 or XYLT1 | -
MAR07202 | UDP-galactose + Xyl-L-Ser-[protein] => Gal-Xyl-L-Ser-[protein] + H+ + UDP | Golgi apparatus | 2.4.1.133 | B4GALT7 | -
MAR07203 | Gal-Xyl-L-Ser-[protein] + UDP-galactose => Gal2-Xyl-L-Ser-[protein] + H+ + UDP | Golgi apparatus | 2.4.1.134 | B3GALT6 | -
MAR07205 | Gal2-Xyl-L-Ser-[protein] + UDP-glucuronate => 3-beta-D-glucuronosyl-3-beta-D-galactosyl-4-beta-D-galactosyl-O-beta-D-xylosylprotein + H+ + UDP | Golgi apparatus | 2.4.1.135 | B3GAT1 or B3GAT2 or B3GAT3 | -
MAR07206 | 3-beta-D-glucuronosyl-3-beta-D-galactosyl-4-beta-D-galactosyl-O-beta-D-xylosylprotein + UDP-N-acetyl-D-galactosamine => chondroitin sulfate precursor (GalNAc-GlcA-(Gal)2-Xyl-L-Ser (protein)) + H+ + UDP | Golgi apparatus | 2.4.1.174 | CSGALNACT1 or CSGALNACT2 | -
MAR07491 | chondroitin sulfate precursor (GalNAc-GlcA-(Gal)2-Xyl-L-Ser (protein)) + 2 PAPS => chondroitin sulfate A (GalNAc4S-GlcA), B (IdoA2S-GalNAc4S), and E (GalNAc4,6diS-GlcA), precursor 1 + 2 H+ + 2 PAP | Golgi apparatus | 2.8.2.5, 2.8.2.35 | CHST12 or CHST14 or CHST11 or CHST13 | -
MAR07492 | chondroitin sulfate A (GalNAc4S-GlcA), B (IdoA2S-GalNAc4S), and E (GalNAc4,6diS-GlcA), precursor 1 + 2 PAPS => chondroitin sulfate E (GalNAc4,6diS-GlcA), precursor 2 + 2 H+ + 2 PAP | Golgi apparatus | 2.8.2.17 | CHST7 | -
MAR07493 | chondroitin sulfate E (GalNAc4,6diS-GlcA), precursor 2 + UDP-glucuronate => chondroitin sulfate E (GalNAc4,6diS-GlcA), precursor 3 + H+ + UDP | Golgi apparatus | 2.4.1.175, 2.4.1.226 | CHPF2 or CHPF or CHSY1 or CHSY3 | -
MAR07494 | chondroitin sulfate E (GalNAc4,6diS-GlcA), precursor 3 + UDP-N-acetylglucosamine => chondroitin sulfate E (GalNAc4,6diS-GlcA), precursor 4 + H+ + UDP | Golgi apparatus | 2.4.1.226 | CHPF or CHSY1 or CSGALNACT1 or CSGALNACT2 or CHSY3 | -
MAR07551 | chondroitin sulfate E (GalNAc4,6diS-GlcA), precursor 4 + PAPS => chondroitin sulfate E (GalNAc4,6diS-GlcA), precursor 5a + H+ + PAP | Golgi apparatus | - | CHST12 or CHST14 or CHST11 or CHST13 | -
MAR07553 | chondroitin sulfate E (GalNAc4,6diS-GlcA), precursor 5a + PAPS => chondroitin sulfate E (GalNAc4,6diS-GlcA) proteoglycan + H+ + PAP | Golgi apparatus | 2.8.2.17 | CHST7 | -
MAR07552 | chondroitin sulfate E (GalNAc4,6diS-GlcA), precursor 4 + PAPS => chondroitin sulfate E (GalNAc4,6diS-GlcA), precursor 5b + H+ + PAP | Golgi apparatus | 2.8.2.17, 2.8.2.33 | CHST3 or CHST7 or CHST15 | -
MAR07554 | chondroitin sulfate E (GalNAc4,6diS-GlcA), precursor 5b + PAPS => chondroitin sulfate E (GalNAc4,6diS-GlcA) proteoglycan + H+ + PAP | Golgi apparatus | - | - | 10956661
MAR07495 | chondroitin sulfate A (GalNAc4S-GlcA), B (IdoA2S-GalNAc4S), and E (GalNAc4,6diS-GlcA), precursor 1 + UDP-glucuronate => chondroitin sulfate A (GalNAc4S-GlcA) and B (IdoA2S-GalNAc4S), precursor 2 + H+ + UDP | Golgi apparatus | 2.4.1.175, 2.4.1.226 | CHPF2 or CHPF or CHSY1 or CHSY3 | -
MAR07496 | chondroitin sulfate A (GalNAc4S-GlcA) and B (IdoA2S-GalNAc4S), precursor 2 + UDP-N-acetylglucosamine => chondroitin sulfate A (GalNAc4S-GlcA) and B (IdoA2S-GalNAc4S), precursor 3 + H+ + UDP | Golgi apparatus | 2.4.1.226 | CHPF or CHSY1 or CSGALNACT1 or CSGALNACT2 or CHSY3 | -
MAR07497 | chondroitin sulfate A (GalNAc4S-GlcA) and B (IdoA2S-GalNAc4S), precursor 3 => chondroitin sulfate B (IdoA2S-GalNAc4S), precursor 4 | Golgi apparatus | - | - | -
MAR07509 | chondroitin sulfate B (IdoA2S-GalNAc4S), precursor 4 + PAPS => chondroitin sulfate B (IdoA2S-GalNAc4s), precursor 5 + H+ + PAP | Golgi apparatus | 2.8.2.5, 2.8.2.35 | CHST12 or CHST14 or CHST11 or CHST13 | -
MAR07510 | chondroitin sulfate B (IdoA2S-GalNAc4s), precursor 5 + PAPS => chondroitin sulfate B - dermatan sulfate (IdoA2S-GalNAc4S) proteoglycan + H+ + PAP | Golgi apparatus | 5.1.3.19, 2.8.2.- | DSE or UST | -
MAR07498 | chondroitin sulfate A (GalNAc4S-GlcA) and B (IdoA2S-GalNAc4S), precursor 3 + PAPS => chondroitin sulfate A (GalNAc4S-GlcA) proteoglycan + H+ + PAP | Golgi apparatus | - | CHST12 or CHST14 or CHST11 or CHST13 | -
MAR07519 | chondroitin sulfate precursor (GalNAc-GlcA-(Gal)2-Xyl-L-Ser (protein)) + 2 PAPS => chondroitin sulfate C (GalNAc6S-GlcA) and D (GlcNAc6S-GlcA2S), precursor 1 + 2 H+ + 2 PAP | Golgi apparatus | 2.8.2.17, 2.8.2.33 | CHST3 or CHST7 or CHST15 | -
MAR07490 | chondroitin sulfate C (GalNAc6S-GlcA) and D (GlcNAc6S-GlcA2S), precursor 1 + 2 PAPS => chondroitin sulfate E (GalNAc4,6diS-GlcA), precursor 2 + 2 H+ + 2 PAP | Golgi apparatus | - | - | -
MAR07520 | chondroitin sulfate C (GalNAc6S-GlcA) and D (GlcNAc6S-GlcA2S), precursor 1 + UDP-glucuronate => chondroitin sulfate C (GalNAc6S-GlcA), precursor 2 + H+ + UDP | Golgi apparatus | 2.4.1.175, 2.4.1.226 | CHPF2 or CHPF or CHSY1 or CHSY3 | -
MAR07521 | chondroitin sulfate C (GalNAc6S-GlcA), precursor 2 + UDP-N-acetylglucosamine => chondroitin sulfate C (GalNAc6S-GlcA), precursor 3 + H+ + UDP | Golgi apparatus | 2.4.1.226 | CHPF or CHSY1 or CSGALNACT1 or CSGALNACT2 or CHSY3 | -
MAR07522 | chondroitin sulfate C (GalNAc6S-GlcA), precursor 3 + PAPS => chondroitin sulfate C (GalNAc6S-GlcA) proteoglycan + H+ + PAP | Golgi apparatus | 2.8.2.17, 2.8.2.33 | CHST3 or CHST7 or CHST15 | -
MAR07534 | chondroitin sulfate C (GalNAc6S-GlcA) and D (GlcNAc6S-GlcA2S), precursor 1 + PAPS => chondroitin sulfate D (GlcNAc6S-GlcA2S) precursor 2 + H+ + PAP | Golgi apparatus | 2.8.2.- | UST | -
MAR07535 | chondroitin sulfate D (GlcNAc6S-GlcA2S) precursor 2 + UDP-glucuronate => chondroitin sulfate D (GlcNAc6S-GlcA2S), precursor 3 + H+ + UDP | Golgi apparatus | 2.4.1.175, 2.4.1.226 | CHPF2 or CHPF or CHSY1 or CHSY3 | -
MAR07536 | chondroitin sulfate D (GlcNAc6S-GlcA2S), precursor 3 + UDP-N-acetylglucosamine => chondroitin sulfate D (GlcNAc6S-GlcA2S), precursor 4 + H+ + UDP | Golgi apparatus | 2.4.1.226 | CHPF or CHSY1 or CSGALNACT1 or CSGALNACT2 or CHSY3 | -
MAR07537 | chondroitin sulfate D (GlcNAc6S-GlcA2S), precursor 4 + PAPS => chondroitin sulfate D (GlcNAc6S-GlcA2S), precursor 5 + H+ + PAP | Golgi apparatus | 2.8.2.17, 2.8.2.33 | CHST3 or CHST7 or CHST15 | -
MAR07538 | chondroitin sulfate D (GlcNAc6S-GlcA2S), precursor 5 + PAPS => chondroitin sulfate D (GlcNAc6S-GlcA2S) proteoglycan + H+ + PAP | Golgi apparatus | 2.8.2.- | UST | -
MAR07207 | 3-beta-D-glucuronosyl-3-beta-D-galactosyl-4-beta-D-galactosyl-O-beta-D-xylosylprotein + UDP-N-acetylglucosamine => H+ + heparan sulfate, precursor 1 + UDP | Golgi apparatus | 2.4.1.223 | EXTL3 or EXTL2 | -
MAR07208 | heparan sulfate, precursor 1 + UDP-glucuronate => H+ + heparan sulfate, precursor 2 + UDP | Golgi apparatus | 2.4.1.224, 2.4.1.225 | EXT2 and EXT1 | -
MAR07209 | heparan sulfate, precursor 2 + UDP-N-acetylglucosamine => H+ + heparan sulfate, precursor 3 + UDP | Golgi apparatus | 2.4.1.223, 2.4.1.224, 2.4.1.225 | (EXT2 and EXT1) or EXTL3 or EXTL1 | -
MAR07210 | heparan sulfate, precursor 3 + UDP-glucuronate => H+ + heparan sulfate, precursor 4 + UDP | Golgi apparatus | 2.4.1.224, 2.4.1.225 | EXT2 and EXT1 | -
MAR07211 | heparan sulfate, precursor 4 + UDP-N-acetylglucosamine => H+ + heparan sulfate, precursor 5 + UDP | Golgi apparatus | 2.4.1.223, 2.4.1.224, 2.4.1.225 | (EXT2 and EXT1) or EXTL3 or EXTL1 | -
MAR07212 | heparan sulfate, precursor 5 + UDP-glucuronate => H+ + heparan sulfate, precursor 6 + UDP | Golgi apparatus | 2.4.1.224, 2.4.1.225 | EXT2 and EXT1 | -
MAR07213 | heparan sulfate, precursor 6 + UDP-N-acetylglucosamine => H+ + heparan sulfate, precursor 7 + UDP | Golgi apparatus | 2.4.1.223, 2.4.1.224, 2.4.1.225 | (EXT2 and EXT1) or EXTL3 or EXTL1 | -
MAR07214 | heparan sulfate, precursor 7 + UDP-glucuronate => H+ + heparan sulfate, precursor 8 + UDP | Golgi apparatus | 2.4.1.224, 2.4.1.225 | EXT2 and EXT1 | -
MAR07215 | heparan sulfate, precursor 8 + UDP-N-acetylglucosamine => H+ + heparan sulfate, precursor 9 + UDP | Golgi apparatus | 2.4.1.223, 2.4.1.224, 2.4.1.225 | (EXT2 and EXT1) or EXTL3 or EXTL1 | -
MAR07216 | 4 H2O + heparan sulfate, precursor 9 + 4 PAPS => 4 acetate + 4 H+ + heparan sulfate, precursor 10 + 4 PAP | Golgi apparatus | 2.8.2.8 | NDST1 or NDST4 or NDST3 or NDST2 | -
heparosan-N-sulfate-D-glucuronate glucurono-5-epimerase | heparan sulfate, precursor 10 => heparan sulfate, precursor 11 | Golgi apparatus | 5.1.3.17 | GLCE | -
MAR07218 | heparan sulfate, precursor 11 + 2 PAPS => 2 H+ + heparan sulfate, precursor 12 + 2 PAP | Golgi apparatus | 2.8.2.- | HS2ST1 | -
MAR07219 | heparan sulfate, precursor 12 + 3 PAPS => 3 H+ + heparan sulfate, precursor 13 + 3 PAP | Golgi apparatus | 2.8.2.- | HS6ST1 or HS6ST2 or HS6ST3 | -
MAR07220 | heparan sulfate, precursor 13 + PAPS => H+ + heparan sulfate, precursor 14 + PAP | Golgi apparatus | 2.8.2.23 | HS3ST1 or HS3ST4 or HS3ST5 | -
MAR07221 | heparan sulfate, precursor 14 + PAPS => H+ + heparan sulfate, precursor 15 + PAP | Golgi apparatus | 2.8.2.23, 2.8.2.29 | HS3ST2 or HS3ST4 or HS3ST5 | -
MAR07222 | heparan sulfate, precursor 15 + PAPS => H+ + heparan sulfate proteoglycan + PAP | Golgi apparatus | 2.8.2.23, 2.8.2.30 | HS3ST1 or HS3ST3B1 or HS3ST3A1 or HS3ST6 or HS3ST4 or HS3ST5 | -